Fatty acid biosynthesis (unsaturated) in Homo sapiens
Subsystem of blankName (saracardoso/Metabolic_Models), a genome-scale metabolic model of Homo sapiens. It holds 32 reactions and 15 genes.

reaction | equation | compartment | EC | gene rule | PMID
MAR02305 | H+ + malonyl-CoA + oleoyl-CoA -> 3-oxo-11-cis-eicosenoyl-CoA + CO2 + CoA | cytosol | 2.3.1.199 | ELOVL5 or ELOVL1 or ELOVL4 or ELOVL3 or ELOVL7 or ELOVL6 or ELOVL2 | 10970790
MAR02307 | 3-oxo-11-cis-eicosenoyl-CoA + H+ + NADPH -> 3(S)-hydroxy-11-cis-eicosenoyl-CoA + NADP+ | cytosol | 1.1.1.330 | HSD17B12 | 10970790
MAR02309 | 3(S)-hydroxy-11-cis-eicosenoyl-CoA -> H2O + trans,cis-2,11-eicosadienoyl-CoA | cytosol | 4.2.1.134 | HACD3 or HIGD2A or HACD1 or HACD4 or HACD2 | 10970790
MAR02311 | H+ + NADPH + trans,cis-2,11-eicosadienoyl-CoA -> (11Z)-eicosenoyl-CoA + NADP+ | cytosol | 1.3.1.93 | TECR or TECRL | 10970790
MAR02315 | (11Z)-eicosenoyl-CoA + H+ + malonyl-CoA -> 3-oxo-13cis-docosenoyl-CoA + CO2 + CoA | cytosol | 2.3.1.199 | ELOVL5 or ELOVL1 or ELOVL4 or ELOVL3 or ELOVL7 or ELOVL6 or ELOVL2 | 10970790
MAR02317 | 3-oxo-13cis-docosenoyl-CoA + H+ + NADPH -> 3(S)-hydroxy-13-cis-docosenoyl-CoA + NADP+ | cytosol | 1.1.1.330 | HSD17B12 | 10970790
MAR02319 | 3(S)-hydroxy-13-cis-docosenoyl-CoA -> H2O + trans,cis-2,13-docosadienoyl-CoA | cytosol | 4.2.1.134 | HACD3 or HIGD2A or HACD1 or HACD4 or HACD2 | 10970790
MAR02321 | H+ + NADPH + trans,cis-2,13-docosadienoyl-CoA -> (13Z)-docosenoyl-CoA + NADP+ | cytosol | 1.3.1.93 | TECR or TECRL | 10970790
MAR02324 | (13Z)-docosenoyl-CoA + H+ + malonyl-CoA -> 3-oxo-cis-15-tetracosaenoyl-CoA + CO2 + CoA | cytosol | 2.3.1.199 | ELOVL5 or ELOVL1 or ELOVL4 or ELOVL3 or ELOVL7 or ELOVL6 or ELOVL2 | 10970790
MAR02326 | 3-oxo-cis-15-tetracosaenoyl-CoA + H+ + NADPH -> 3(S)-hydroxy-cis-15-tetracosaenoyl-CoA + NADP+ | cytosol | 1.1.1.330 | HSD17B12 | 10970790
MAR02328 | 3(S)-hydroxy-cis-15-tetracosaenoyl-CoA -> H2O + trans,cis-2,15-tetracosadienoyl-CoA | cytosol | 4.2.1.134 | HACD3 or HIGD2A or HACD1 or HACD4 or HACD2 | 10970790
MAR02330 | H+ + NADPH + trans,cis-2,15-tetracosadienoyl-CoA -> (15Z)-tetracosenoyl-CoA + NADP+ | cytosol | 1.3.1.93 | TECR or TECRL | 10970790
MAR02332 | (15Z)-tetracosenoyl-CoA + H+ + malonyl-CoA -> 3-oxo-hexacosenoyl-CoA + CO2 + CoA | cytosol | 2.3.1.199 | ELOVL5 or ELOVL1 or ELOVL4 or ELOVL3 or ELOVL7 or ELOVL6 or ELOVL2 | 10970790
MAR02334 | 3-oxo-hexacosenoyl-CoA + H+ + NADPH -> 3(S)-hydroxy-hexacosenoyl-CoA + NADP+ | cytosol | 1.1.1.330 | HSD17B12 | 10970790
MAR02336 | 3(S)-hydroxy-hexacosenoyl-CoA -> H2O + trans,cis-2,17-hexacosadienoyl-CoA | cytosol | 4.2.1.134 | HACD3 or HIGD2A or HACD1 or HACD4 or HACD2 | 10970790
MAR02338 | H+ + NADPH + trans,cis-2,17-hexacosadienoyl-CoA -> hexacosenoyl-CoA + NADP+ | cytosol | 1.3.1.93 | TECR or TECRL | 10970790
MAR02342 | cis-vaccenoyl-CoA + H+ + malonyl-CoA -> 3-oxo-13-cis-eicosenoyl-CoA + CO2 + CoA | cytosol | 2.3.1.199 | ELOVL5 or ELOVL1 or ELOVL4 or ELOVL3 or ELOVL7 or ELOVL6 or ELOVL2 | 10970790
MAR02343 | 3-oxo-13-cis-eicosenoyl-CoA + H+ + NADPH -> 3(S)-hydroxy-13-cis-eicosenoyl-CoA + NADP+ | cytosol | 1.1.1.330 | HSD17B12 | 10970790
MAR02344 | 3(S)-hydroxy-13-cis-eicosenoyl-CoA -> H2O + trans,cis-2,13-eicosadienoyl-CoA | cytosol | 4.2.1.134 | HACD3 or HIGD2A or HACD1 or HACD4 or HACD2 | 10970790
MAR02345 | H+ + NADPH + trans,cis-2,13-eicosadienoyl-CoA -> (13Z)-eicosenoyl-CoA + NADP+ | cytosol | 1.3.1.93 | TECR or TECRL | 10970790
MAR02347 | (7Z)-octadecenoyl-CoA + H+ + malonyl-CoA -> 3-oxo-9-cis-eicosenoyl-CoA + CO2 + CoA | cytosol | 2.3.1.199 | ELOVL5 or ELOVL1 or ELOVL4 or ELOVL3 or ELOVL7 or ELOVL6 or ELOVL2 | 10970790
MAR02348 | 3-oxo-9-cis-eicosenoyl-CoA + H+ + NADPH -> 3(S)-hydroxy-9-cis-eicosenoyl-CoA + NADP+ | cytosol | 1.1.1.330 | HSD17B12 | 10970790
MAR02349 | 3(S)-hydroxy-9-cis-eicosenoyl-CoA -> H2O + trans,cis-2,9-eicosadienoyl-CoA | cytosol | 4.2.1.134 | HACD3 or HIGD2A or HACD1 or HACD4 or HACD2 | 10970790
MAR02350 | H+ + NADPH + trans,cis-2,9-eicosadienoyl-CoA -> 9-eicosenoyl-CoA + NADP+ | cytosol | 1.3.1.93 | TECR or TECRL | 10970790
MAR02353 | 9-eicosenoyl-CoA + H+ + malonyl-CoA -> 3-oxo-11cis-docosenoyl-CoA + CO2 + CoA | cytosol | 2.3.1.199 | ELOVL5 or ELOVL1 or ELOVL4 or ELOVL3 or ELOVL7 or ELOVL6 or ELOVL2 | 10970790
MAR02354 | 3-oxo-11cis-docosenoyl-CoA + H+ + NADPH -> 3(S)-hydroxy-11-cis-docosenoyl-CoA + NADP+ | cytosol | 1.1.1.330 | HSD17B12 | 10970790
MAR02355 | 3(S)-hydroxy-11-cis-docosenoyl-CoA -> H2O + trans,cis-2,11-docosadienoyl-CoA | cytosol | 4.2.1.134 | HACD3 or HIGD2A or HACD1 or HACD4 or HACD2 | 10970790
MAR02356 | H+ + NADPH + trans,cis-2,11-docosadienoyl-CoA -> (11Z)-docosenoyl-CoA + NADP+ | cytosol | 1.3.1.93 | TECR or TECRL | 10970790
MAR02361 | (6Z,9Z)-octadecadienoyl-CoA + H+ + malonyl-CoA -> 3-oxo-eicosadienoyl-CoA + CO2 + CoA | cytosol | 2.3.1.199 | ELOVL5 or ELOVL1 or ELOVL4 or ELOVL3 or ELOVL7 or ELOVL6 or ELOVL2 | 10970790
MAR02362 | 3-oxo-eicosadienoyl-CoA + H+ + NADPH -> 3(S)-hydroxy-3-oxo-eicosadienoyl-CoA + NADP+ | cytosol | 1.1.1.330 | HSD17B12 | 10970790
MAR02363 | 3(S)-hydroxy-3-oxo-eicosadienoyl-CoA -> H2O + trans,cis-2,8,11-eicosatrienoyl-CoA | cytosol | 4.2.1.134 | HACD3 or HIGD2A or HACD1 or HACD4 or HACD2 | 10970790
MAR02364 | H+ + NADPH + trans,cis-2,8,11-eicosatrienoyl-CoA -> (8Z,11Z)-eicosadienoyl-CoA + NADP+ | cytosol | 1.3.1.93 | TECR or TECRL | 10970790

Genes: ELOVL5, ELOVL1, ELOVL4, ELOVL3, ELOVL7, ELOVL6, ELOVL2, HSD17B12, HACD3, HIGD2A, HACD1, HACD4, HACD2, TECR, TECRL